Pathway: Biosynthesis of secondary metabolites - Vibrio ruber (part 3 of 3)
KEGG pathway vru01110
Organism: Vibrio ruber (Prokaryotes > Bacteria > other Gammaproteobacteria > Vibrio)
The steps and any description are KEGG's general ones. This genome's genes are matched to them by orthology.

[Further reactions]
  L-Proline <=> (S)-1-Pyrroline-5-carboxylate. L-Proline + Quinone <=> (S)-1-Pyrroline-5-carboxylate + Hydroquinone (R01253, EC 1.5.5.2). Catalysed by proline dehydrogenase: RND59_08405; RHH-type transcriptional regulator, proline utilization regulon repressor / proline dehydrogenase / delta 1-pyrroline-5-carboxylate dehydrogenase: putA (RND59_17770).
  L-Proline <=> (S)-1-Pyrroline-5-carboxylate. L-Proline + FAD <=> (S)-1-Pyrroline-5-carboxylate + FADH2 (R10507, EC 1.5.-.-). Catalysed by carbapenem biosynthesis protein CpmE: RND59_08400.
  ATP + Glycerol <=> ADP + sn-Glycerol 3-phosphate (R00847, EC 2.7.1.30). Catalysed by glycerol kinase: glpK (RND59_17940).
  Links D-Glyceraldehyde and D-Glycerate. D-Glyceraldehyde + NAD+ + H2O <=> D-Glycerate + NADH + H+ (R01752, EC 1.2.1.3). Catalysed by aldehyde dehydrogenase (NAD+): RND59_09550.
  CDP-diacylglycerol <=> Phosphatidylserine. CDP-diacylglycerol + L-Serine <=> CMP + Phosphatidylserine (R01800, EC 2.7.8.8). Catalysed by CDP-diacylglycerol---serine O-phosphatidyltransferase: pssA (RND59_07625).
  Phosphatidylserine <=> Phosphatidylethanolamine. Phosphatidylserine <=> Phosphatidylethanolamine + CO2 (R02055, EC 4.1.1.65). Catalysed by phosphatidylserine decarboxylase: asd (RND59_07755).
  Phosphatidate <=> CDP-diacylglycerol. CTP + Phosphatidate <=> Diphosphate + CDP-diacylglycerol (R01799, EC 2.7.7.41). Catalysed by phosphatidate cytidylyltransferase: RND59_10215.
  Phosphatidate <=> 1-Acyl-sn-glycerol 3-phosphate. Phosphatidate + CoA <=> 1-Acyl-sn-glycerol 3-phosphate + Acyl-CoA (R02241, EC 2.3.1.51). Catalysed by 1-acyl-sn-glycerol-3-phosphate acyltransferase: RND59_03955.
  1,2-Diacyl-sn-glycerol <=> Phosphatidate. ATP + 1,2-Diacyl-sn-glycerol <=> ADP + Phosphatidate (R02240, EC 2.7.1.107). Catalysed by diacylglycerol kinase (ATP): RND59_07060, RND59_17535.
  Phosphatidylcholine <=> (9Z,12Z,15Z)-Octadecatrienoic acid. Phosphatidylcholine + H2O <=> 1-Acyl-sn-glycero-3-phosphocholine + (9Z,12Z,15Z)-Octadecatrienoic acid (R07859, EC 3.1.1.4). Catalysed by phospholipase A1/A2: RND59_08130.
  Phosphatidylcholine <=> (9Z,12Z,15Z)-Octadecatrienoic acid. Phosphatidylcholine + H2O <=> 2-Acyl-sn-glycero-3-phosphocholine + (9Z,12Z,15Z)-Octadecatrienoic acid (R07860, EC 3.1.1.32). Catalysed by phospholipase A1/A2: RND59_08130.
  ADP <=> ATP. ATP + NDP <=> ADP + Nucleoside triphosphate (R00331, EC 2.7.4.6). Catalysed by nucleoside-diphosphate kinase: ndk (RND59_02315).
  L-Glutamate 5-semialdehyde <=> L-Glutamyl 5-phosphate. L-Glutamate 5-semialdehyde + Orthophosphate + NADP+ <=> L-Glutamyl 5-phosphate + NADPH + H+ (R03313, EC 1.2.1.41). Catalysed by glutamate-5-semialdehyde dehydrogenase: RND59_10130.
  N-Acetyl-L-glutamate 5-semialdehyde <=> N-Acetyl-L-glutamate 5-phosphate. N-Acetyl-L-glutamate 5-semialdehyde + Orthophosphate + NADP+ <=> N-Acetyl-L-glutamate 5-phosphate + NADPH + H+ (R03443, EC 1.2.1.38). Catalysed by N-acetyl-gamma-glutamyl-phosphate reductase: argC (RND59_04660).
  L-Ornithine <=> Putrescine. L-Ornithine <=> Putrescine + CO2 (R00670, EC 4.1.1.17). Catalysed by ornithine decarboxylase: RND59_17110.
  S-Adenosylmethioninamine + Putrescine <=> Spermidine. S-Adenosylmethioninamine + Putrescine <=> 5'-Methylthioadenosine + Spermidine (R01920, EC 2.5.1.16). Catalysed by spermidine synthase: RND59_18115.
  sn-Glycerol 3-phosphate <=> Glycerone phosphate. sn-Glycerol 3-phosphate + NAD+ <=> Glycerone phosphate + NADH + H+ (R00842, EC 1.1.1.94). Catalysed by glycerol-3-phosphate dehydrogenase (NAD(P)+): gpsA (RND59_04685).
  sn-Glycerol 3-phosphate <=> Glycerone phosphate. sn-Glycerol 3-phosphate + NADP+ <=> Glycerone phosphate + NADPH + H+ (R00844, EC 1.1.1.94). Catalysed by glycerol-3-phosphate dehydrogenase (NAD(P)+): gpsA.
  sn-Glycerol 3-phosphate <=> Glycerone phosphate. sn-Glycerol 3-phosphate + FAD <=> Glycerone phosphate + FADH2 (R00848, EC 1.1.5.3). Catalysed by glycerol-3-phosphate dehydrogenase: glpD (RND59_11770), glpA (RND59_17950); glycerol-3-phosphate dehydrogenase subunit B: glpB (RND59_17955); glycerol-3-phosphate dehydrogenase subunit C: glpC (RND59_17960).
  sn-Glycerol 3-phosphate <=> 1-Acyl-sn-glycerol 3-phosphate. sn-Glycerol 3-phosphate + Acyl-CoA <=> 1-Acyl-sn-glycerol 3-phosphate + CoA (R00851, EC 2.3.1.15). Catalysed by glycerol-3-phosphate O-acyltransferase: plsB (RND59_07055).
  sn-Glycerol 3-phosphate <=> 1-Acyl-sn-glycerol 3-phosphate. Acyl phosphate + sn-Glycerol 3-phosphate <=> 1-Acyl-sn-glycerol 3-phosphate + Orthophosphate (R12241, EC 2.3.1.275). Catalysed by acyl phosphate:glycerol-3-phosphate acyltransferase: plsY (RND59_09150).
  D-Ribulose 5-phosphate <=> D-Xylulose 5-phosphate (R01529, EC 5.1.3.1). Catalysed by ribulose-phosphate 3-epimerase: rpe (RND59_04580).
  2-Polyprenyl-6-methoxyphenol <=> 2-Polyprenyl-6-methoxy-1,4-benzoquinone. 2-Polyprenyl-6-methoxyphenol + Oxygen <=> 2-Polyprenyl-6-methoxy-1,4-benzoquinone + H2O (R08773, EC 1.14.13.-). Catalysed by 2-octaprenyl-6-methoxyphenol hydroxylase: ubiH.
  2-Polyprenyl-6-methoxy-1,4-benzoquinone <=> 2-Polyprenyl-3-methyl-6-methoxy-1,4-benzoquinone. 2-Polyprenyl-6-methoxy-1,4-benzoquinone + S-Adenosyl-L-methionine <=> 2-Polyprenyl-3-methyl-6-methoxy-1,4-benzoquinone + S-Adenosyl-L-homocysteine (R08774). Catalysed by demethylmenaquinone methyltransferase / 2-methoxy-6-polyprenyl-1,4-benzoquinol methylase: ubiE.
  2-Polyprenyl-3-methyl-6-methoxy-1,4-benzoquinone <=> 2-Polyprenyl-3-methyl-5-hydroxy-6-methoxy-1,4-benzoquinone. 2-Polyprenyl-3-methyl-6-methoxy-1,4-benzoquinone + Reduced acceptor + Oxygen <=> 2-Polyprenyl-3-methyl-5-hydroxy-6-methoxy-1,4-benzoquinone + Acceptor + H2O (R08775, EC 1.14.13.-). Catalysed by 3-demethoxyubiquinol 3-hydroxylase: RND59_01335.
  D-Fructose 6-phosphate <=> D-Fructose 1,6-bisphosphate. ATP + D-Fructose 6-phosphate <=> ADP + D-Fructose 1,6-bisphosphate (R00756, EC 2.7.1.11). Catalysed by 6-phosphofructokinase 1: RND59_01795, pfkA (RND59_04865).
  D-Fructose 1,6-bisphosphate <=> Glycerone phosphate + D-Glyceraldehyde 3-phosphate (R01068, EC 4.1.2.13). Catalysed by fructose-bisphosphate aldolase, class II: RND59_01810, fbaA (RND59_08855).
  D-Glyceraldehyde 3-phosphate <=> Glycerone phosphate (R01015, EC 5.3.1.1). Catalysed by triosephosphate isomerase (TIM): tpiA (RND59_04775).
  D-Glyceraldehyde 3-phosphate <=> 3-Phospho-D-glyceroyl phosphate. D-Glyceraldehyde 3-phosphate + Orthophosphate + NAD+ <=> 3-Phospho-D-glyceroyl phosphate + NADH + H+ (R01061, EC 1.2.1.12). Catalysed by glyceraldehyde 3-phosphate dehydrogenase (phosphorylating): gap (RND59_00075), RND59_19995.
  D-Glyceraldehyde 3-phosphate + D-Fructose 6-phosphate <=> D-Erythrose 4-phosphate + D-Xylulose 5-phosphate. D-Fructose 6-phosphate + D-Glyceraldehyde 3-phosphate <=> D-Erythrose 4-phosphate + D-Xylulose 5-phosphate (R01067, EC 2.2.1.1). Catalysed by transketolase: RND59_05075, RND59_05080, tkt (RND59_08840), tkt (RND59_19895).
  D-Glyceraldehyde 3-phosphate + Sedoheptulose 7-phosphate <=> D-Xylulose 5-phosphate + D-Ribose 5-phosphate. Sedoheptulose 7-phosphate + D-Glyceraldehyde 3-phosphate <=> D-Ribose 5-phosphate + D-Xylulose 5-phosphate (R01641, EC 2.2.1.1). Catalysed by transketolase: RND59_05075, RND59_05080, tkt.
  D-Ribose 5-phosphate <=> 5-Phospho-alpha-D-ribose 1-diphosphate. ATP + D-Ribose 5-phosphate <=> AMP + 5-Phospho-alpha-D-ribose 1-diphosphate (R01049, EC 2.7.6.1). Catalysed by ribose-phosphate pyrophosphokinase: RND59_10615.
  D-Ribose 5-phosphate <=> D-Ribulose 5-phosphate (R01056, EC 5.3.1.6). Catalysed by ribose 5-phosphate isomerase A: rpiA (RND59_03705).
  D-Glyceraldehyde 3-phosphate + Sedoheptulose 7-phosphate <=> D-Erythrose 4-phosphate + D-Fructose 6-phosphate. Sedoheptulose 7-phosphate + D-Glyceraldehyde 3-phosphate <=> D-Erythrose 4-phosphate + D-Fructose 6-phosphate (R08575, EC 2.2.1.2). Catalysed by transaldolase: tal (RND59_19900).
  D-Fructose 6-phosphate <=> D-Fructose 1,6-bisphosphate. D-Fructose 1,6-bisphosphate + H2O <=> D-Fructose 6-phosphate + Orthophosphate (R00762, EC 3.1.3.11). Catalysed by fructose-1,6-bisphosphatase II: glpX (RND59_04860); fructose-1,6-bisphosphatase I: fbp (RND59_04105).
  L-2-Aminoadipate <=> 2-Oxoadipate. L-2-Aminoadipate + 2-Oxoglutarate <=> 2-Oxoadipate + L-Glutamate (R01939, EC 2.6.1.39). Catalysed by 2-aminoadipate transaminase: RND59_00175.
  2-Oxoadipate <=> Glutaryl-CoA. 2-Oxoadipate + CoA + NAD+ <=> Glutaryl-CoA + CO2 + NADH + H+ (R01933, EC 1.2.1.-). Catalysed by dihydrolipoyl dehydrogenase: lpdA; 2-oxoglutarate dehydrogenase E2 component (dihydrolipoamide succinyltransferase): odhB.
  Indole <=> L-Tryptophan. L-Serine + Indole <=> L-Tryptophan + H2O (R00674, EC 4.2.1.20). Catalysed by tryptophan synthase alpha chain: trpA; tryptophan synthase beta chain: trpB.
  Urea <=> Urea-1-carboxylate. ATP + Urea + HCO3- <=> ADP + Orthophosphate + Urea-1-carboxylate (R00774, EC 6.3.4.6). Catalysed by urea/guanidine carboxylase: RND59_17500.
  Prephenate <=> 3-(4-Hydroxyphenyl)pyruvate. Prephenate + NAD+ <=> 3-(4-Hydroxyphenyl)pyruvate + CO2 + NADH + H+ (R01728, EC 1.3.1.12). Catalysed by chorismate mutase / prephenate dehydrogenase: tyrA.
  Isocitrate <=> Oxalosuccinate. Isocitrate + NADP+ <=> Oxalosuccinate + NADPH + H+ (R01899, EC 1.1.1.42). Catalysed by isocitrate dehydrogenase: RND59_12350.
  Oxalosuccinate <=> 2-Oxoglutarate. Oxalosuccinate <=> 2-Oxoglutarate + CO2 (R00268, EC 1.1.1.42). Catalysed by isocitrate dehydrogenase: RND59_12350.
  (S)-Malate <=> Fumarate. (S)-Malate <=> Fumarate + H2O (R01082, EC 4.2.1.2). Catalysed by fumarate hydratase, class I: RND59_13155; fumarate hydratase, class II: RND59_02715.
  D-Glucose 1-phosphate <=> alpha-D-Glucose 6-phosphate (R00959, EC 5.4.2.2). Catalysed by phosphoglucomutase: pgm (RND59_11015).
  alpha-D-Glucose 6-phosphate <=> beta-D-Glucose 6-phosphate (R02739, EC 5.1.3.15, 5.3.1.9). Catalysed by glucose-6-phosphate 1-epimerase: RND59_00080; glucose-6-phosphate isomerase: pgi (RND59_07945).
  beta-D-Glucose 6-phosphate <=> D-Glucono-1,5-lactone 6-phosphate. beta-D-Glucose 6-phosphate + NADP+ <=> D-Glucono-1,5-lactone 6-phosphate + NADPH + H+ (R02736, EC 1.1.1.363, 1.1.1.49). Catalysed by glucose-6-phosphate 1-dehydrogenase: zwf (RND59_18895).
  D-Glucono-1,5-lactone 6-phosphate <=> 6-Phospho-D-gluconate. D-Glucono-1,5-lactone 6-phosphate + H2O <=> 6-Phospho-D-gluconate (R02035, EC 3.1.1.31). Catalysed by 6-phosphogluconolactonase: pgl (RND59_18890).
  6-Phospho-D-gluconate <=> D-Ribulose 5-phosphate. 6-Phospho-D-gluconate + NADP+ <=> D-Ribulose 5-phosphate + CO2 + NADPH + H+ (R01528, EC 1.1.1.44). Catalysed by 6-phosphogluconate dehydrogenase: gnd (RND59_18885).
  6-Phospho-D-gluconate <=> D-Ribulose 5-phosphate. 6-Phospho-D-gluconate + NAD+ <=> D-Ribulose 5-phosphate + CO2 + NADH + H+ (R10221, EC 1.1.1.343). Catalysed by 6-phosphogluconate dehydrogenase: gnd.
  beta-D-Glucose 6-phosphate <=> D-Glucono-1,5-lactone 6-phosphate. beta-D-Glucose 6-phosphate + NAD+ <=> D-Glucono-1,5-lactone 6-phosphate + NADH + H+ (R10907, EC 1.1.1.363). Catalysed by glucose-6-phosphate 1-dehydrogenase: zwf.
  alpha-D-Glucose 6-phosphate <=> beta-D-Fructose 6-phosphate (R02740, EC 5.3.1.9). Catalysed by glucose-6-phosphate isomerase: pgi.
  alpha-D-Glucose 6-phosphate <=> D-Fructose 6-phosphate (R13199, EC 5.3.1.9). Catalysed by glucose-6-phosphate isomerase: pgi.
  D-Glucose 1-phosphate <=> D-Glucose 6-phosphate (R08639, EC 5.4.2.2). Catalysed by phosphoglucomutase: pgm.
  D-Glucose 6-phosphate <=> D-Glucose. ATP + D-Glucose <=> ADP + D-Glucose 6-phosphate (R00299, EC 2.7.1.2). Catalysed by glucokinase: glk (RND59_12975).
  D-Glucono-1,5-lactone <=> D-Gluconic acid. D-Glucono-1,5-lactone + H2O <=> D-Gluconic acid (R01519, EC 3.1.1.17). Catalysed by gluconolactonase: RND59_03275.
  D-Gluconic acid <=> 6-Phospho-D-gluconate. ATP + D-Gluconic acid <=> ADP + 6-Phospho-D-gluconate (R01737, EC 2.7.1.12). Catalysed by gluconokinase: RND59_18235.
  D-Glucose 6-phosphate <=> D-Fructose 6-phosphate (R00771, EC 5.3.1.9). Catalysed by glucose-6-phosphate isomerase: pgi.
  1D-myo-Inositol 3-phosphate <=> myo-Inositol. 1D-myo-Inositol 3-phosphate + H2O <=> myo-Inositol + Orthophosphate (R01187, EC 3.1.3.25). Catalysed by myo-inositol-1(or 4)-monophosphatase: suhB (RND59_02370).
  Starch <=> D-Glucose 1-phosphate. Starch + Orthophosphate <=> Amylose + D-Glucose 1-phosphate (R02111, EC 2.4.1.1). Catalysed by glycogen phosphorylase: RND59_12845, RND59_17660; 4-alpha-glucanotransferase: malQ (RND59_12850), malQ (RND59_17655).
  Starch <=> Maltose + Dextrin. Starch <=> Dextrin + Maltose (R02112, EC 3.2.1.1). Catalysed by alpha-amylase: RND59_16775.
  Maltodextrin <=> Maltose. Maltodextrin + H2O <=> Maltose (R11262, EC 3.2.1.1). Catalysed by alpha-amylase: RND59_16775.
  L-Homoserine <=> O-Succinyl-L-homoserine. Succinyl-CoA + L-Homoserine <=> CoA + O-Succinyl-L-homoserine (R01777, EC 2.3.1.46). Catalysed by homoserine O-succinyltransferase/O-acetyltransferase: metA (RND59_12785).
  O-Succinyl-L-homoserine <=> Succinate + L-Cystathionine. O-Succinyl-L-homoserine + L-Cysteine <=> L-Cystathionine + Succinate (R03260, EC 2.5.1.48). Catalysed by cystathionine gamma-synthase: RND59_04840.
  Succinate <=> Succinyl-CoA. ATP + Succinate + CoA <=> ADP + Orthophosphate + Succinyl-CoA (R00405, EC 6.2.1.5). Catalysed by succinyl-CoA synthetase alpha subunit: sucD (RND59_11080); succinyl-CoA synthetase beta subunit: sucC (RND59_11075).
  Succinate <=> Fumarate. Quinone + Succinate <=> Hydroquinone + Fumarate (R02164, EC 1.3.5.1). Catalysed by succinate dehydrogenase flavoprotein subunit: sdhA (RND59_11050); succinate dehydrogenase iron-sulfur subunit: RND59_11055; succinate dehydrogenase cytochrome b subunit: sdhC (RND59_11040); succinate dehydrogenase membrane anchor subunit: sdhD (RND59_11045); succinate dehydrogenase flavoprotein subunit: frdA (RND59_04705), frdA (RND59_11810); succinate dehydrogenase iron-sulfur subunit: RND59_04710, RND59_11805; succinate dehydrogenase subunit C: frdC (RND59_04715), frdC (RND59_11800); succinate dehydrogenase subunit D: frdD (RND59_04720), frdD (RND59_11795).
  L-Threonine <=> 2-Oxobutanoate. L-Threonine <=> 2-Oxobutanoate + Ammonia (R00996, EC 4.3.1.19). Catalysed by threonine dehydratase: ilvA.
  Penicillin <=> 6-Aminopenicillanate. Penicillin + H2O <=> Carboxylate + 6-Aminopenicillanate (R02170, EC 3.5.1.11). Catalysed by penicillin G amidase: RND59_19570.
  Fe-coproporphyrin III <=> Coproporphyrin III. Fe-coproporphyrin III + 2 H+ <=> Coproporphyrin III + Fe2+ (R11329, EC 4.99.1.9). Catalysed by protoporphyrin/coproporphyrin ferrochelatase: hemH.
  Aminofructose 6-phosphate <=> Iminoerythrose 4-phosphate. Aminofructose 6-phosphate + D-Ribose 5-phosphate <=> Iminoerythrose 4-phosphate + Sedoheptulose 7-phosphate (R06590, EC 2.2.1.1). Catalysed by transketolase: RND59_05075, RND59_05080, tkt.
  AMP <=> ADP. ATP + AMP <=> 2 ADP (R00127, EC 2.7.4.3). Catalysed by adenylate kinase: adk (RND59_01235).
  IMP <=> 1-(5'-Phosphoribosyl)-5-formamido-4-imidazolecarboxamide. IMP + H2O <=> 1-(5'-Phosphoribosyl)-5-formamido-4-imidazolecarboxamide (R01127, EC 3.5.4.10). Catalysed by phosphoribosylaminoimidazolecarboxamide formyltransferase / IMP cyclohydrolase: purH (RND59_07425).
  IMP <=> Xanthosine 5'-phosphate. IMP + NAD+ + H2O <=> Xanthosine 5'-phosphate + NADH + H+ (R01130, EC 1.1.1.205). Catalysed by IMP dehydrogenase: guaB (RND59_02265).
  Xanthosine 5'-phosphate <=> Xanthine. Xanthosine 5'-phosphate + Diphosphate <=> Xanthine + 5-Phospho-alpha-D-ribose 1-diphosphate (R02142, EC 2.4.2.22, 2.4.2.8). Catalysed by hypoxanthine phosphoribosyltransferase: hpt (RND59_03355), RND59_16665; xanthine phosphoribosyltransferase: gpt (RND59_10110).
  Xanthosine 5'-phosphate <=> Xanthosine. Xanthosine 5'-phosphate + H2O <=> Xanthosine + Orthophosphate (R02719, EC 3.1.3.5). Catalysed by 5'-nucleotidase: RND59_20030; 5'/3'-nucleotidase: surE (RND59_09190); 5'-nucleotidase / UDP-sugar diphosphatase: ushA (RND59_10660).
  Xanthosine <=> Xanthine. Xanthosine + Orthophosphate <=> Xanthine + alpha-D-Ribose 1-phosphate (R02297, EC 2.4.2.1). Catalysed by purine-nucleoside phosphorylase: deoD (RND59_09865).
  L-Asparagine <=> L-Aspartate. L-Asparagine + H2O <=> L-Aspartate + Ammonia (R00485, EC 3.5.1.1). Catalysed by L-asparaginase: ansA (RND59_00055), RND59_11455, RND59_17230; L-asparaginase / beta-aspartyl-peptidase: RND59_04425, RND59_11470.
  Sulfate <=> Adenylyl sulfate. ATP + Sulfate <=> Diphosphate + Adenylyl sulfate (R00529, EC 2.7.7.4). Catalysed by sulfate adenylyltransferase subunit 1: cysN (RND59_04220); sulfate adenylyltransferase subunit 2: cysD (RND59_04225).
  L-Asparagine <=> L-Aspartate. ATP + L-Aspartate + L-Glutamine + H2O <=> AMP + Diphosphate + L-Asparagine + L-Glutamate (R00578, EC 6.3.5.4). Catalysed by asparagine synthase (glutamine-hydrolysing): asnB (RND59_01220).
  N-Acetylornithine <=> L-Ornithine. N-Acetylornithine + H2O <=> Acetate + L-Ornithine (R00669, EC 3.5.1.16). Catalysed by acetylornithine deacetylase: argE (RND59_04665).
  Ethanol <=> Acetaldehyde. Ethanol + NADP+ <=> Acetaldehyde + NADPH + H+ (R00746, EC 1.1.1.2). Catalysed by alcohol dehydrogenase (NADP+): RND59_18935.
  Ethanol <=> Acetaldehyde. Ethanol + NAD+ <=> Acetaldehyde + NADH + H+ (R00754, EC 1.1.1.1). Catalysed by S-(hydroxymethyl)glutathione dehydrogenase / alcohol dehydrogenase: RND59_01680; acetaldehyde dehydrogenase / alcohol dehydrogenase: adhE (RND59_11565).
  5-Phosphoribosylamine <=> 5-Phospho-alpha-D-ribose 1-diphosphate. 5-Phosphoribosylamine + Diphosphate + L-Glutamate <=> L-Glutamine + 5-Phospho-alpha-D-ribose 1-diphosphate + H2O (R01072, EC 2.4.2.14). Catalysed by amidophosphoribosyltransferase: purF (RND59_01175).
  L-Leucine <=> 4-Methyl-2-oxopentanoate. L-Leucine + 2-Oxoglutarate <=> 4-Methyl-2-oxopentanoate + L-Glutamate (R01090, EC 2.6.1.42). Catalysed by branched-chain amino acid aminotransferase: RND59_06020, RND59_17005.
  Butanoyl-CoA <=> Crotonoyl-CoA. Butanoyl-CoA + NAD+ <=> Crotonoyl-CoA + NADH + H+ (R01171, EC 1.3.1.44). Catalysed by enoyl-[acyl-carrier protein] reductase / trans-2-enoyl-CoA reductase (NAD+): RND59_14655, RND59_15980.
  alpha-D-Glucose <=> beta-D-Glucose (R01602, EC 5.1.3.3). Catalysed by aldose 1-epimerase: galM (RND59_16330).
  beta-D-Glucose <=> beta-D-Glucose 6-phosphate. ATP + beta-D-Glucose <=> ADP + beta-D-Glucose 6-phosphate (R01600, EC 2.7.1.2). Catalysed by glucokinase: glk.
  Apo-[acyl-carrier protein] <=> Acyl-carrier protein. CoA + Apo-[acyl-carrier protein] <=> Adenosine 3',5'-bisphosphate + Acyl-carrier protein (R01625, EC 2.7.8.7). Catalysed by holo-[acyl-carrier protein] synthase: acpS (RND59_03590); enterobactin synthetase component D / holo-[acyl-carrier protein] synthase: RND59_06945.
  alpha-D-Glucose <=> alpha-D-Glucose 6-phosphate. ATP + alpha-D-Glucose <=> ADP + alpha-D-Glucose 6-phosphate (R01786, EC 2.7.1.2). Catalysed by glucokinase: glk.
  (S)-3-Hydroxybutanoyl-CoA <=> Acetoacetyl-CoA. (S)-3-Hydroxybutanoyl-CoA + NAD+ <=> Acetoacetyl-CoA + NADH + H+ (R01975, EC 1.1.1.35). Catalysed by 3-hydroxyacyl-CoA dehydrogenase / enoyl-CoA hydratase / 3-hydroxybutyryl-CoA epimerase: fadJ (RND59_00970); 3-hydroxyacyl-CoA dehydrogenase / enoyl-CoA hydratase / 3-hydroxybutyryl-CoA epimerase / enoyl-CoA isomerase: fadB (RND59_06285).
  N-Acetylornithine <=> N-Acetyl-L-glutamate 5-semialdehyde. N-Acetylornithine + 2-Oxoglutarate <=> N-Acetyl-L-glutamate 5-semialdehyde + L-Glutamate (R02283, EC 2.6.1.11). Catalysed by acetylornithine/N-succinyldiaminopimelate aminotransferase: RND59_04490.
  Bilirubin beta-diglucuronide <=> D-Urobilinogen. Bilirubin beta-diglucuronide + 2 H2O + 3 Reduced acceptor <=> D-Urobilinogen + 2 D-Glucuronate + 3 Acceptor (R04979, EC 3.2.1.31). Catalysed by beta-glucuronidase: uidA (RND59_18600).
  Prunasin <=> Mandelonitrile. Prunasin + H2O <=> Mandelonitrile + D-Glucose (R02558, EC 3.2.1.21). Catalysed by beta-glucosidase: RND59_16615, RND59_19280; beta-glucosidase: RND59_16040.
  Prunasin <=> Amygdalin. Prunasin + D-Glucose <=> Amygdalin + H2O (R02985, EC 3.2.1.21). Catalysed by beta-glucosidase: RND59_16615, RND59_19280; beta-glucosidase: RND59_16040.
  (S)-3-Hydroxybutanoyl-CoA <=> Crotonoyl-CoA. (S)-3-Hydroxybutanoyl-CoA <=> Crotonoyl-CoA + H2O (R03026, EC 4.2.1.17). Catalysed by 3-hydroxyacyl-CoA dehydrogenase / enoyl-CoA hydratase / 3-hydroxybutyryl-CoA epimerase: fadJ; 3-hydroxyacyl-CoA dehydrogenase / enoyl-CoA hydratase / 3-hydroxybutyryl-CoA epimerase / enoyl-CoA isomerase: fadB.
  (S,S)-Butane-2,3-diol <=> (S)-Acetoin. (S,S)-Butane-2,3-diol + NAD+ <=> (S)-Acetoin + NADH + H+ (R03707, EC 1.1.1.76). Catalysed by meso-butanediol dehydrogenase / (S,S)-butanediol dehydrogenase / diacetyl reductase: RND59_01100.
  5-Phosphoribosylamine <=> 5'-Phosphoribosylglycinamide. ATP + 5-Phosphoribosylamine + Glycine <=> ADP + Orthophosphate + 5'-Phosphoribosylglycinamide (R04144, EC 6.3.4.13). Catalysed by phosphoribosylamine---glycine ligase: purD (RND59_07420).
  5'-Phosphoribosylglycinamide <=> 5'-Phosphoribosyl-N-formylglycinamide. 10-Formyltetrahydrofolate + 5'-Phosphoribosylglycinamide <=> Tetrahydrofolate + 5'-Phosphoribosyl-N-formylglycinamide (R04325, EC 2.1.2.2). Catalysed by phosphoribosylglycinamide formyltransferase 1: purN (RND59_10355).
  5'-Phosphoribosyl-N-formylglycinamide <=> 2-(Formamido)-N1-(5'-phosphoribosyl)acetamidine. ATP + 5'-Phosphoribosyl-N-formylglycinamide + L-Glutamine + H2O <=> ADP + Orthophosphate + 2-(Formamido)-N1-(5'-phosphoribosyl)acetamidine + L-Glutamate (R04463, EC 6.3.5.3). Catalysed by phosphoribosylformylglycinamidine synthase: purL (RND59_01655).
  2-(Formamido)-N1-(5'-phosphoribosyl)acetamidine <=> Aminoimidazole ribotide. ATP + 2-(Formamido)-N1-(5'-phosphoribosyl)acetamidine <=> ADP + Orthophosphate + Aminoimidazole ribotide (R04208, EC 6.3.3.1). Catalysed by phosphoribosylformylglycinamidine cyclo-ligase: purM (RND59_10360).
  Aminoimidazole ribotide <=> 5-Carboxyamino-1-(5-phospho-D-ribosyl)imidazole. ATP + Aminoimidazole ribotide + HCO3- <=> ADP + Orthophosphate + 5-Carboxyamino-1-(5-phospho-D-ribosyl)imidazole (R07404, EC 6.3.4.18). Catalysed by 5-(carboxyamino)imidazole ribonucleotide synthase: RND59_05925.
  5-Carboxyamino-1-(5-phospho-D-ribosyl)imidazole <=> 1-(5-Phospho-D-ribosyl)-5-amino-4-imidazolecarboxylate (R07405, EC 5.4.99.18). Catalysed by 5-(carboxyamino)imidazole ribonucleotide mutase: purE (RND59_05920).
  1-(5-Phospho-D-ribosyl)-5-amino-4-imidazolecarboxylate <=> 1-(5'-Phosphoribosyl)-5-amino-4-(N-succinocarboxamide)-imidazole. ATP + 1-(5-Phospho-D-ribosyl)-5-amino-4-imidazolecarboxylate + L-Aspartate <=> ADP + Orthophosphate + 1-(5'-Phosphoribosyl)-5-amino-4-(N-succinocarboxamide)-imidazole (R04591, EC 6.3.2.6). Catalysed by phosphoribosylaminoimidazole-succinocarboxamide synthase: RND59_14420.
  1-(5'-Phosphoribosyl)-5-amino-4-(N-succinocarboxamide)-imidazole <=> 1-(5'-Phosphoribosyl)-5-amino-4-imidazolecarboxamide. 1-(5'-Phosphoribosyl)-5-amino-4-(N-succinocarboxamide)-imidazole <=> Fumarate + 1-(5'-Phosphoribosyl)-5-amino-4-imidazolecarboxamide (R04559, EC 4.3.2.2). Catalysed by adenylosuccinate lyase: purB (RND59_12275).
  1-(5'-Phosphoribosyl)-5-amino-4-imidazolecarboxamide <=> 1-(5'-Phosphoribosyl)-5-formamido-4-imidazolecarboxamide. 10-Formyltetrahydrofolate + 1-(5'-Phosphoribosyl)-5-amino-4-imidazolecarboxamide <=> Tetrahydrofolate + 1-(5'-Phosphoribosyl)-5-formamido-4-imidazolecarboxamide (R04560, EC 2.1.2.3). Catalysed by phosphoribosylaminoimidazolecarboxamide formyltransferase / IMP cyclohydrolase: purH.
  5'-Phosphoribosylglycinamide <=> 5'-Phosphoribosyl-N-formylglycinamide. Formate + ATP + 5'-Phosphoribosylglycinamide <=> ADP + Orthophosphate + 5'-Phosphoribosyl-N-formylglycinamide (R06974, EC 6.3.1.21). Catalysed by phosphoribosylglycinamide formyltransferase 2: purT (RND59_12580).
  (2S,3S)-3-Hydroxy-2-methylbutanoyl-CoA <=> 2-Methylacetoacetyl-CoA. (2S,3S)-3-Hydroxy-2-methylbutanoyl-CoA + NAD+ <=> 2-Methylacetoacetyl-CoA + NADH + H+ (R04203, EC 1.1.1.35). Catalysed by 3-hydroxyacyl-CoA dehydrogenase / enoyl-CoA hydratase / 3-hydroxybutyryl-CoA epimerase: fadJ; 3-hydroxyacyl-CoA dehydrogenase / enoyl-CoA hydratase / 3-hydroxybutyryl-CoA epimerase / enoyl-CoA isomerase: fadB.
  (2S,3S)-3-Hydroxy-2-methylbutanoyl-CoA <=> 2-Methylbut-2-enoyl-CoA. (2S,3S)-3-Hydroxy-2-methylbutanoyl-CoA <=> 2-Methylbut-2-enoyl-CoA + H2O (R04204, EC 4.2.1.17). Catalysed by 3-hydroxyacyl-CoA dehydrogenase / enoyl-CoA hydratase / 3-hydroxybutyryl-CoA epimerase: fadJ; 3-hydroxyacyl-CoA dehydrogenase / enoyl-CoA hydratase / 3-hydroxybutyryl-CoA epimerase / enoyl-CoA isomerase: fadB.
  2-Octaprenyl-6-methoxy-1,4-benzoquinone <=> 2-Octaprenyl-3-methyl-6-methoxy-1,4-benzoquinone. 2-Octaprenyl-6-methoxy-1,4-benzoquinone + S-Adenosyl-L-methionine <=> 2-Octaprenyl-3-methyl-6-methoxy-1,4-benzoquinone + S-Adenosyl-L-homocysteine (R04990). Catalysed by demethylmenaquinone methyltransferase / 2-methoxy-6-polyprenyl-1,4-benzoquinol methylase: ubiE.
  2-Octaprenyl-3-methyl-5-hydroxy-6-methoxy-1,4-benzoquinone <=> Ubiquinone-8. 2-Octaprenyl-3-methyl-5-hydroxy-6-methoxy-1,4-benzoquinone + S-Adenosyl-L-methionine <=> Ubiquinone-8 + S-Adenosyl-L-homocysteine (R05614, EC 2.1.1.64). Catalysed by 2-polyprenyl-6-hydroxyphenyl methylase / 3-demethylubiquinone-9 3-methyltransferase: ubiG.
  meso-2,3-Butanediol <=> (R)-Acetoin. meso-2,3-Butanediol + NAD+ <=> (R)-Acetoin + NADH + H+ (R10505, EC 1.1.1.-). Catalysed by meso-butanediol dehydrogenase / (S,S)-butanediol dehydrogenase / diacetyl reductase: RND59_01100.
  Links Sinigrin and Sinigrin-6-phosphate. Sinigrin + Protein N(pi)-phospho-L-histidine <=> Sinigrin-6-phosphate + Protein histidine (R13791, EC 2.7.1.-). Catalysed by beta-glucoside PTS system EIICBA component: RND59_01845, RND59_03925, RND59_08965.
  UDP-glucose <=> D-Glucose 1-phosphate. UTP + D-Glucose 1-phosphate <=> Diphosphate + UDP-glucose (R00289, EC 2.7.7.9). Catalysed by UTP--glucose-1-phosphate uridylyltransferase: galU (RND59_08155).
  D-Fructose <=> D-Fructose 6-phosphate. ATP + D-Fructose <=> ADP + D-Fructose 6-phosphate (R00760, EC 2.7.1.4). Catalysed by fructokinase: RND59_12075, mak (RND59_17530).
  Sucrose <=> D-Fructose. Sucrose + H2O <=> D-Fructose + D-Glucose (R00801, EC 3.2.1.20, 3.2.1.26). Catalysed by alpha-glucosidase: RND59_08445, RND59_08970; beta-fructofuranosidase: RND59_12070, RND59_17860.
  Enzyme N6-(dihydrolipoyl)lysine + NAD+ <=> Enzyme N6-(lipoyl)lysine + NADH + H+ (R07618, EC 1.8.1.4). Catalysed by dihydrolipoyl dehydrogenase: lpdA.
  Sinigrin-6-phosphate + H2O <=> Allyl isothiocyanate + Sulfate + D-Glucose 6-phosphate (R13792, EC 3.2.1.86). Catalysed by 6-phospho-beta-glucosidase: RND59_03920, RND59_05645, ascB (RND59_17830), ascB (RND59_18225), RND59_20480.

[Other genes on the map]
  glpE (RND59_07030): thiosulfate sulfurtransferase GlpE [K02439; EC 2.8.1.1]
  plsX (RND59_11600): phosphate acyltransferase PlsX [K03621; EC 2.3.1.274]
  RND59_03050: SCP2 domain-containing protein [K24843]

[Modules complete in this genome]
  Valine/isoleucine biosynthesis, pyruvate => valine / 2-oxobutanoate => isoleucine (M00019)
  Cysteine biosynthesis, serine => cysteine (M00021)
  Shikimate pathway, phosphoenolpyruvate + erythrose-4P => chorismate (M00022)
  Tryptophan biosynthesis, chorismate => tryptophan (M00023)
  Phenylalanine biosynthesis, chorismate => phenylpyruvate => phenylalanine (M00024)
  Riboflavin biosynthesis, plants and bacteria, GTP => riboflavin/FMN/FAD (M00125)
  Histidine biosynthesis, PRPP => histidine (M00026)
  Glyoxylate cycle (M00012)
  Menaquinone biosynthesis, chorismate (+ polyprenyl-PP) => menaquinol (M00116)
  Ubiquinone biosynthesis, prokaryotes, chorismate (+ polyprenyl-PP) => ubiquinol (M00117)
  Threonine biosynthesis, aspartate => homoserine => threonine (M00018)
  Heme biosynthesis, plants and bacteria, glutamate => heme (M00121)
  Carbapenem-3-carboxylate biosynthesis, pyrroline-5-carboxylate + malonyl-CoA => carbapenem-3-carboxylate (M00675)
  Leucine biosynthesis, 2-oxoisovalerate => 2-oxoisocaproate (M00432)
  Prodigiosin biosynthesis, L-proline => prodigiosin (M00837)
  Ubiquinone biosynthesis, O2-independent, prokaryotes, chorismate (+ polyprenyl-PP) => ubiquinol (M00989)
